De Novo Triacylglycerol Biosynthesis TG(10:0/21:0/i-13:0) (SMP0105020, PW106061)

Organism: Rattus norvegicus
Category: Metabolic

Description:
A triglyceride (TG, triacylglycerol, TAG, or triacylglyceride) is an ester derived from glycerol and three fatty acids. Triglycerides are the main constituents of body fat in humans and other animals, as well as vegetable fat. They are also present in the blood to enable the bidirectional transference of adipose fat and blood glucose from the liver, and are a major component of human skin oils (Wikipedia). De novo biosynthesis of triglycerides is also known as the phosphatidic acid pathway, and it is mainly associated with the liver and adipose tissue. All membrane-localized enzymes are coloured dark green in the image. First, dihydroxyacetone phosphate (or glycerone phosphate) from glycolysis is used by the cytosolic enzyme glycerol-3-phosphate dehydrogenase [NAD(+)] to synthesize sn-glycerol 3-phosphate. Second, the mitochondrial outer membrane enzyme glycerol-3-phosphate acyltransferase esterifies an acyl-group to the sn-1 position of sn-glycerol 3-phosphate to form 1-acyl-sn-glycerol 3-phosphate (lysophosphatidic acid or LPA). The next three steps are localized to the endoplasmic reticulum membrane. The enzyme 1-acyl-sn-glycerol-3-phosphate acyltransferase converts LPA into phosphatidic acid (1,2-diacyl-sn-glycerol 3-phosphate) by esterifying an acyl-group to the sn-2 position of the glycerol backbone. Next, magnesium-dependent phosphatidate phosphatase catalyzes the conversion of phosphatidic acid into diacylglycerol. Last, the enzyme diacylglycerol O-acyltransferase synthesizes triacylglycerol from diacylglycerol and a fatty acyl-CoA.

Steps:
1. NADH + Dihydroxyacetone phosphate + Hydrogen Ion => NAD + Glycerol 3-phosphate; catalyst: Glycerol-3-phosphate dehydrogenase [NAD(+)], cytoplasmic (Gpd1l)
2. Decanoyl-CoA + Glycerol 3-phosphate => Coenzyme A + LPA(10:0/0:0); catalyst: Glycerol-3-phosphate acyltransferase 2, mitochondrial (Gpat2)
3. Transport: LPA(10:0/0:0) [Mitochondrial Outer Membrane] => LPA(10:0/0:0) [Endoplasmic Reticulum Membrane]
4. Heneicosanoyl-CoA + LPA(10:0/0:0) => Coenzyme A + PA(10:0/21:0); catalyst: 1-acylglycerol-3-phosphate O-acyltransferase 1
5. Water + PA(10:0/21:0) => DG(10:0/21:0/0:0) + Phosphate; catalyst: Lipin 2
6. DG(10:0/21:0/0:0) + Isotridecanoyl-CoA => TG(10:0/21:0/i-13:0) + Coenzyme A; catalyst: Diacylglycerol O-acyltransferase (Dgat1)

Linked pathways:
Glycolysis via Dihydroxyacetone phosphate

Proteins:
Glycerol-3-phosphate dehydrogenase [NAD(+)] (Gpd1l, D3ZAP9); Glycerol-3-phosphate acyltransferase 2, mitochondrial (Gpat2, D3ZI76); 1-acylglycerol-3-phosphate O-acyltransferase 1; Lipin 2; Diacylglycerol O-acyltransferase 1 (Dgat1, Q9ERM3)

Metabolites:
Coenzyme A; DG(10:0/21:0/0:0); Decanoyl-CoA; Dihydroxyacetone phosphate; Glycerol 3-phosphate; Heneicosanoyl-CoA; Hydrogen Ion; Isotridecanoyl-CoA; LPA(10:0/0:0); NAD; NADH; PA(10:0/21:0); Phosphate; TG(10:0/21:0/i-13:0); Water